Glycine, serine, alanine, and threonine metabolism in Gemella sanguinis ATCC700632
Subsystem of AGORA 1.03 Gemella sanguinis ATCC700632, a genome-scale metabolic model of Gemella sanguinis ATCC700632. It holds 11 reactions and 10 genes.

1. aspartate kinase, irreversible
   L-aspartate(1-) + ATP => 4-Phospho-L-aspartate + ADP  (cytosol)
   Genes: g.241224.CDS.833

2. aspartate-semialdehyde dehydrogenase, EC 1.2.1.11
   L-Aspartate 4-semialdehyde + NADP+ + phosphate <=> 4-Phospho-L-aspartate + H+ + NADPH  (cytosol)
   Genes: g.241224.CDS.770 or g.241224.CDS.770

3. choline dehydrogenase, EC 1.1.1, 1.1.1.1
   Choline + NAD+ => betaine aldehyde + H+ + NADH  (cytosol)
   Genes: g.241224.CDS.1096 or g.241224.CDS.257

4. glycine cleavage complex, EC 2.1.2.10
   S-Aminomethyldihydrolipoylprotein + 5,6,7,8-Tetrahydrofolate => Dihydrolipolprotein + 5,10-Methylenetetrahydrofolate + Ammonium  (cytosol)
   Genes: g.241224.CDS.1163

5. Glycine Hydroxymethyltransferase, Reversible, EC 2.1.2.1
   L-serine + 5,6,7,8-Tetrahydrofolate <=> Glycine + H2O + 5,10-Methylenetetrahydrofolate  (cytosol)
   Genes: g.241224.CDS.801

6. homoserine dehydrogenase (NADH)
   L-homoserine + NAD+ <=> L-Aspartate 4-semialdehyde + H+ + NADH  (cytosol)
   Genes: g.241224.CDS.533 or g.241224.CDS.533

7. homoserine dehydrogenase (NADPH), EC 1.1.1.3
   L-homoserine + NADP+ <=> L-Aspartate 4-semialdehyde + H+ + NADPH  (cytosol)
   Genes: g.241224.CDS.533 or g.241224.CDS.533

8. homoserine kinase, EC 2.7.1.39
   ATP + L-homoserine => ADP + H+ + O-phosphonato-L-homoserine(2-)  (cytosol)
   Genes: g.241224.CDS.744

9. Threonine Synthase, EC 4.2.3.1
   H2O + O-phosphonato-L-homoserine(2-) => phosphate + L-threonine  (cytosol)
   Genes: g.241224.CDS.878

10. L-Threonine Deaminase, EC 4.3.1.19
   L-threonine => 2-Oxobutanoate + Ammonium  (cytosol)

11. Phosphoserine Phosphatase (L-Serine), EC 3.1.3.3
   H2O + O-Phospho-L-serine => phosphate + L-serine  (cytosol)
   Genes: g.241224.CDS.216

Genes: g.241224.CDS.770, g.241224.CDS.833, g.241224.CDS.1096, g.241224.CDS.257, g.241224.CDS.1163, g.241224.CDS.801, g.241224.CDS.533, g.241224.CDS.744, g.241224.CDS.216, g.241224.CDS.878